thyroid hormone metabolism II (via conjugation and/or degradation) in an organism or community that the file does not name
Subsystem of Andres (Talon-Jost/SynCom), a genome-scale metabolic model of an organism or community that the file does not name. It holds 21 reactions and 1 gene.

1. UDPglucuronate beta-D-glucuronosyltransferase(acceptor-unspecific), EC 2.4.1.17
   UDPglucuronate + Estrone <=> UDP + Estrone glucuronide  (cytosol)

2. UDPglucuronate beta-D-glucuronosyltransferase(acceptor-unspecific), EC 2.4.1.17
   2 H+ + 2 UDPglucuronate + Bilirubin => 2 UDP + Bilirubin-bisglucuronoside  (cytosol)

3. UDPglucuronate beta-D-glucuronosyltransferase(acceptor-unspecific), EC 2.4.1.17
   UDPglucuronate + Androsterone <=> UDP + Androsterone glucuronide  (cytosol)

4. 17beta-hydroxysteroid UDP-glucuronosyltransferase, EC 2.4.1.17
   UDPglucuronate + Testosterone <=> UDP + Testosterone glucuronide  (cytosol)

5. rxn02078, EC 2.4.1.17
   H+ + UDPglucuronate + Tretin M => UDP + Retinoyl glucuronide  (cytosol)

6. UDPglucuronate beta-D-glucuronosyltransferase(acceptor-unspecific), EC 2.4.1.17
   UDPglucuronate + Estradiol <=> UDP + Estradiol-17beta 3-glucuronide  (cytosol)

7. UDPglucuronate beta-D-glucuronosyltransferase(acceptor-unspecific), EC 2.4.1.17
   UDPglucuronate + Etiocholan-3alpha-ol-17-one <=> UDP + Etiocholan-3alpha-ol-17-one 3-glucuronide  (cytosol)

8. UDPglucuronate beta-D-glucuronosyltransferase(acceptor-unspecific), EC 2.4.1.17
   UDPglucuronate + 2-Methoxyestrone <=> UDP + 2-Methoxyestrone 3-glucuronide  (cytosol)

9. UDPglucuronate beta-D-glucuronosyltransferase(acceptor-unspecific), EC 2.4.1.17
   UDPglucuronate + 2-Methoxyestradiol-17beta <=> UDP + 2-Methoxy-estradiol-17beta 3-glucuronide  (cytosol)

10. UDPglucuronate beta-D-glucuronosyltransferase(acceptor-unspecific), EC 2.4.1.17
   UDPglucuronate + Estriol <=> UDP + 16-Glucuronide-estriol  (cytosol)

11. UDP-glucuronate beta-D-glucuronosyltransferase, EC 2.4.1.17
   UDPglucuronate + Trichloroethanol <=> UDP + Urochloralic acid  (cytosol)

12. 3'-Phosphoadenylylsulfate:phenol sulfotransferase, EC 2.8.2.1
   3-phosphoadenylylsulfate + Phenol => H+ + Adenosine 3-5-bisphosphate + Arylsulfate  (cytosol)
   Genes: gnl_DSMZ_unitig_0_quiver_consensus_282559_283911

13. rxn11787, EC 2.4.1.17
   UDPglucuronate + SN-38 <=> UDP + SN-38G  (cytosol)

14. rxn11789, EC 2.4.1.17
   UDPglucuronate + Codeine <=> UDP + Codeine-6-glucuronide  (cytosol)

15. rxn11790, EC 2.4.1.17
   UDPglucuronate + Morphine <=> UDP + Morphine-3-glucuronide  (cytosol)

16. rxn11791, EC 2.4.1.17
   UDPglucuronate + Morphine <=> UDP + Morphine-6-glucuronide  (cytosol)

17. UDPglucuronate beta-D-glucuronosyltransferase (acceptor-unspecific), EC 2.4.1.17
   UDPglucuronate + ROH <=> UDP + Glucuronide  (cytosol)

18. UDP-glucuronate glucuronohydrolase, EC 2.4.1.17
   H2O + UDPglucuronate => UDP + Glucuronate  (cytosol)

19. UDP-glucuronate glucuronohydrolase, EC 2.4.1.17
   H2O + UDPglucuronate => UDP + beta-D-Glucuronic acid  (cytosol)

20. R09426, EC 2.4.1.17
   UDPglucuronate + 4-(Methylnitrosamino)-1-(3-pyridyl)-1-butanol <=> UDP + 4-(Methylnitrosamino)-1-(3-pyridyl)-1-butanol glucuronide  (cytosol)

21. R09427, EC 2.4.1.17
   H+ + UDPglucuronate + 4-(Methylnitrosamino)-1-(3-pyridyl)-1-butanol <=> UDP + NNAL-N-glucuronide  (cytosol)